Polyketide sugar unit biosynthesis in Corynebacterium diphtheriae (strain BH8)
Subsystem of Path2Models BMID000000141587, a genome-scale metabolic model of Corynebacterium diphtheriae (strain BH8). It holds 4 reactions and 6 genes.
The model assigns no subsystems; reactions are grouped by the KEGG pathway of their KEGG reaction, so a group may be only a fragment of its pathway. Arrows are two-way because the pipeline did not curate directions.

1. dTDP-6-deoxy-L-talose:NADP+ 4-oxidoreductase, EC 1.1.1.133, 1.1.1.134
   H(+) + dTDP-4-dehydro-6-deoxy-L-mannose(2-) + NADPH ⇌ NADP(+) + dTDP-6-deoxy-beta-L-mannose  (intracellular)
   Genes: CDBH8_0303 or MetaCyc_GHAI_316_MONOMER

2. dTDP-4-dehydro-6-deoxy-D-glucose 3,5-epimerase, EC 5.1.3.13
   dTDP-4-dehydro-6-deoxy-L-mannose(2-) ⇌ dTDP-4-dehydro-6-deoxy-alpha-D-glucose  (intracellular)
   Genes: CDBH8_0303 or MetaCyc_GHAI_316_MONOMER

3. dTDPglucose 4,6-hydro-lyase, EC 4.2.1.46
   H2O + dTDP-4-dehydro-6-deoxy-alpha-D-glucose ⇌ dTDP-alpha-D-glucose  (intracellular)
   Genes: CDBH8_0304 or MetaCyc_GHAI_317_MONOMER

4. dTTP:alpha-D-glucose-1-phosphate thymidylyltransferase, EC 2.7.7.24, 2.7.7.33
   H(+) + diphosphate(3-) + dTDP-alpha-D-glucose ⇌ H(+) + dTTP(3-) + alpha-D-glucose 1-phosphate(2-)  (intracellular)
   Genes: CDBH8_0302 or MetaCyc_GHAI_315_MONOMER

Genes: CDBH8_0303, MetaCyc_GHAI_316_MONOMER, CDBH8_0304, MetaCyc_GHAI_317_MONOMER, CDBH8_0302, MetaCyc_GHAI_315_MONOMER